AGORA2 Helicobacter pylori GAM115Ai: Valine, leucine, and isoleucine metabolism
Organism: Helicobacter pylori GAM115Ai
13 reactions and 7 genes.
Reactions are grouped by the subsystem they have in other AGORA2 strains.

- (S)-2-Aceto-2-hydroxybutanoate <=> (R)-3-Hydroxy-3-methyl-2-oxopentanoate in the cytoplasm. (S)-2-Aceto-2-hydroxybutanoate isomerase (EC 1.1.1.86, 5.4.99.3), encoded by HMPREF1397_RS05905 or WP_001932477.1 or HMPREF1397_RS05905 or WP_001932477.1.
- (R)-2,3-Dihydroxy-3-methylpentanoate + NADP+ <=> (R)-3-Hydroxy-3-methyl-2-oxopentanoate + H+ + NADPH in the cytoplasm. (R)-2,3-Dihydroxy-3-methylpentanoate:NADP+ oxidoreductase (EC 1.1.1.86), encoded by HMPREF1397_RS05905 or WP_001932477.1 or WP_001932477.1 or HMPREF1397_RS05905.
- 2-Oxoglutarate + L-isoleucine <=> 3-methyl-2-oxopentanoate + L-glutamate in the cytoplasm. Isoleucine Transaminase (EC 2.6.1.42), encoded by 1159025.3.1291_18.peg.
- 3-methyl-2-oxopentanoate + CoA + NAD+ => 2-methylbutanoyl-CoA(4-) + CO2 + NADH in the cytoplasm. 2-oxoisovalerate dehydrogenase (acylating; 3-methyl-2-oxopentanoate) (EC 1.2.1.25), no gene assigned.
- 2-Oxoglutarate + L-leucine <=> 4-methyl-2-oxopentanoate + L-glutamate in the cytoplasm. Leucine Transaminase (EC 2.6.1.42, 2.6.1.6, 2.6.1.67), encoded by 1159025.3.1291_18.peg.
- 4-methyl-2-oxopentanoate + CoA + NAD+ <=> CO2 + Isovaleryl-CoA + NADH in the cytoplasm. 2-oxoisovalerate dehydrogenase (acylating; 4-methyl-2-oxopentaoate) (EC 1.2.1.25), no gene assigned.
- 2-Oxoglutarate + L-valine <=> 3-methyl-2-oxobutanoate + L-glutamate in the cytoplasm. Valine Transaminase (EC 2.6.1.42, 2.6.1.6), encoded by 1159025.3.1291_18.peg.
- (R)-2,3-Dihydroxy-3-methylbutanoate + NADP+ <=> (S)-2-Acetolactate + H+ + NADPH in the cytoplasm. ketol-acid reductoisomerase (2,3-dihydroxy-3-methylbutanoate) (EC 1.1.1.86), encoded by 1159025.3.260.peg.
- (S)-2-Acetolactate <=> 2-Oxo-3-hydroxyisovalerate in the cytoplasm. (S)-2-Acetolactate isomerase (EC 5.4.99.3, 1.1.1.86), encoded by 1159025.3.260.peg.
- (R)-2,3-Dihydroxy-3-methylbutanoate + NADP+ <=> 2-Oxo-3-hydroxyisovalerate + H+ + NADPH in the cytoplasm. ketol-acid reductoisomerase (2,3-dihydroxy-3-methylbutanoate) (EC 1.1.1.86), encoded by 1159025.3.260.peg.
- (S)-2-Aceto-2-hydroxybutanoate + H+ + NADPH <=> (R)-2,3-Dihydroxy-3-methylpentanoate + NADP+ in the cytoplasm. ketol-acid reductoisomerase (2-Acetolactate) (EC 1.1.1.86), encoded by 1159025.3.260.peg.
- 2-methylacetoacetyl-CoA(4-) + CoA => Acetyl-CoA + Propanoyl-CoA in the cytoplasm. 2-Methylacetyl-CoA thiolase (EC 2.3.1.16), encoded by HMPREF1397_RS09055.
- Acetoacetate + Succinyl-CoA <=> Acetoacetyl-CoA + Succinate in the cytoplasm. 3-oxoacid CoA-transferase (Succinyl-CoA: acetoacetate) (EC 2.8.3.5), encoded by HMPREF1397_RS09045 or HMPREF1397_RS09050.

Genes: HMPREF1397_RS05905, WP_001932477.1, 1159025.3.260.peg, 1159025.3.1291_18.peg, HMPREF1397_RS09055, HMPREF1397_RS09045, HMPREF1397_RS09050